One subsystem of CP024478 (sDiegoMart/coralme), a genome-scale metabolic model of an organism or community that the file does not name: 7 reactions and 8 genes.
The model file names no subsystems; reactions are grouped by the subsystem or pathway that their identifiers have in BiGG, VMH, KEGG or MetaCyc, so a group may be only a fragment of its pathway.

- NADPH + 2 Flavodoxin semi oxidized → H+ + NADP+ + 2 Flavodoxin reduced in the cytosol. Flavodoxin reductase (NADPH) (EC 1.18.1.2), encoded by G_PA14_20140 and G_PA14_19660. MetaNetX MNXR99599.
- H+ + NADP+ + 2 Ferredoxin oxided form 2Fe 2S ⇌ NADPH + 2 Ferredoxin oxided form 2Fe 2S in the cytosol. Ferredoxin oxidoreductase (EC 1.18.1.2), encoded by G_PA14_14800 and G_PA14_61060.
- H+ + NAD+ + 2 Ferredoxin oxided form 2Fe 2S ⇌ NADH + 2 Ferredoxin oxided form 2Fe 2S in the cytosol. Ferredoxin oxidoreductase (EC 1.18.1.2), encoded by G_PA14_14800 and G_PA14_61060.
- ATP [cytosol] + H2O [cytosol] + Fe(III)dicitrate [periplasm] → ADP [cytosol] + Phosphate [cytosol] + H+ [cytosol] + Fe(III)dicitrate [cytosol]. Iron transport from ferric dicitrate via ABC system  periplasm (EC 3.6.3.34), encoded by G_PA14_26360 and G_PA14_26400 and G_PA14_26390.
- 2 Citrate + Fe3+ ⇌ Fe(III)dicitrate in the cytosol. Ferric dicitrate chelation, encoded by G_PA_s0001.
- Ferredoxin oxided form 2Fe 2S + Fe(III)dicitrate → 2 Citrate + Fe2+ + Ferredoxin oxided form 2Fe 2S in the cytosol. Ferric dicitrate reductase  frxr 22 (EC 1.18.1.2), encoded by G_PA14_14800 and G_PA14_61060.
- Reduced FMN + 2 Fe(III)dicitrate → 2 H+ + 4 Citrate + FMN + 2 Fe2+ in the cytosol. Ferric dicitrate reductase  fmn (EC 1.18.1.2), encoded by G_PA14_20140 or G_PA14_61060.

Genes: G_PA14_20140, G_PA14_19660, G_PA14_14800, G_PA14_61060, G_PA_s0001, G_PA14_26360, G_PA14_26400, G_PA14_26390

Subsystem: Iron uptake and metabolism